AGORA2 Enterococcus faecalis UAA823: Plant polysaccharide degradation
Organism: Enterococcus faecalis UAA823
3 reactions.

1. Beta-2-1 fructan degradation, extracellular (KESTOASEe), EC 3.2.1.65
   2 H2O + Kestose (2 fru, 1 glc inulin-type fructo-oligosaccharide) -> 2 D-Fructose + D-glucose  (extracellular space)

2. Beta-2-1 fructan degradation, extracellular (KESTOPTASEe), EC 3.2.1.65
   4 H2O + Kestopentaose (4 fru, 1 glc inulin-type fructo-oligosaccharide) -> 4 D-Fructose + D-glucose  (extracellular space)

3. Beta-2-1 fructan degradation, extracellular (KESTOTTRASEe), EC 3.2.1.65
   3 H2O + Kestotetraose (3 fru, 1 glc inulin-type fructo-oligosaccharide) -> 3 D-Fructose + D-glucose  (extracellular space)